lane122s000518_bin.1.p (franciscozorrilla/soil_auxo): genome-scale metabolic model of an organism or community that the file does not name
File lane122s000518_bin.1.p.xml in the GitHub repository franciscozorrilla/soil_auxo.
Description: This model was built with CarveMe version 1.5.1

The model has 1483 reactions, 1062 metabolites and 574 genes. Metabolites by compartment: cytosol 688, extracellular space 199, periplasm 175.
The model file names no subsystems; reactions are grouped by the subsystem or pathway that their identifiers have in BiGG, VMH, KEGG or MetaCyc, so a group may be only a fragment of its pathway.

Subsystems (reactions, genes):
- Exchange and demand reactions: 198, 0
- Transport, Inner Membrane: 149, 103
- Transport: 112, 94
- Nucleotide Salvage Pathway: 89, 42
- Alternate Carbon Metabolism: 81, 67
- Cofactor and Prosthetic Group Biosynthesis: 79, 40
- Glycerophospholipid metabolism: 76, 5
- Transport, Outer Membrane Porin: 65, 0
- Membrane Lipid Metabolism: 55, 11
- Inorganic Ion Transport and Metabolism: 40, 30
- Cell Envelope Biosynthesis: 38, 10
- Transport, extracellular: 32, 25
- Arginine and proline metabolism: 25, 15
- Glycolysis / Gluconeogenesis: 18, 22
- Valine, leucine, and isoleucine metabolism: 17, 9
- Tyrosine, Tryptophan, and Phenylalanine Metabolism: 16, 13
- Purine and Pyrimidine Biosynthesis: 15, 4
- Methionine Metabolism: 15, 9
- Carbohydrates and related molecules: 14, 8
- Threonine and Lysine Metabolism: 14, 5
- Oxidative Phosphorylation: 14, 18
- Histidine metabolism: 12, 5
- Nitrogen metabolism: 11, 7
- Lipids: 10, 10
- Amino acids and related molecules: 10, 7
- Transport, Outer Membrane: 9, 0
- Amino Acid Metabolism: 9, 3
- Cysteine Metabolism: 9, 8
- Valine, leucine and isoleucine degradation: 9, 6
- Pentose phosphate pathway: 8, 6
- 4 hydroxyphenylacetate catabolism: 7, 4
- Aromatic Compounds Degradation, B Ketoadipate pathway: 7, 6
- Pyruvate metabolism: 7, 5
- Citric Acid Cycle: 7, 7
- Reactions with no subsystem: 7, 1
- Glycine and Serine Metabolism: 7, 8
- Phosphate and sulfur: 7, 1
- Mannan Metabolism: 7, 2
- Nucleotides and nucleic acids: 6, 6
- Murein Recycling: 6, 5
- Anaplerotic Reactions: 6, 6
- Fatty Acid Degradation: 5, 6
- Butanoate metabolism: 5, 2
- Alanine and Aspartate Metabolism: 5, 5
- ATP-driven transport: 5, 6
- Cofactor and Prosthetic Group Metabolism: 5, 4
- Fatty Acid Metabolism: 5, 0
- Xylan Metabolism: 5, 3
- Lysine metabolism: 4, 3
- Alternate Carbon and Nitrogen source, Amines and Polyamines Metabolism: 4, 1
- Glyoxylate and dicarboxylate metabolism: 4, 3
- Fatty acid activation: 4, 3
- Fatty acid synthesis: 4, 5
- Folate Metabolism: 4, 5
- Glutamate metabolism: 4, 5
- Nucleotide Metabolism: 4, 1
- Transport of unknown mechanism: 3, 0
- Glycine, serine and threonine metabolism: 3, 2
- Glycerolipid metabolism: 3, 5
- Starch and sucrose metabolism: 3, 4
- Membrane bioenergetics: 3, 2
- Central Metabolism: 3, 4
- Murein Biosynthesis: 3, 3
- Glyoxylate Metabolism: 2, 2
- Transport, ABC system: 2, 0
- Vitamins and Cofactor Biosynthesis: 2, 1
- Methylglyoxal Metabolism: 2, 2
- Nicotinate and nicotinamide metabolism: 2, 2
- Aromatic Compounds Degradation, Toluene Pathway: 2, 0
- Secondary transporters: 2, 1
- Energy Metabolism: 2, 3
- Galactose metabolism: 2, 2
- Glucan Metabolism: 2, 2
- Tyrosine metabolism: 2, 2
- Biomass and maintenance functions: 2, 2
- Thiamine metabolism: 2, 0
- 1 2 Propanediol Catabolism: 1, 0
- Ubiquinone and other terpenoid-quinone biosynthesis: 1, 0
- Benzoate degradation: 1, 1
- Urea cycle and metabolism of amino groups: 1, 0
- Aminosugars metabolism: 1, 0
- Pyruvate Met: 1, 1
- Purine synthesis: 1, 0
- IMP Biosynthesis: 1, 1
- Redox Metabolism: 1, 2
- Pentose and glucuronate interconversions: 1, 1
- Urea cycle/amino group metabolism: 1, 1
- Other Amino Acid Metabolism: 1, 1
- Phenylacetyl-CoA pathway: 1, 3
- Alternate Carbon and Nitrogen source, D Amino acids Metabolism: 1, 0
- Alternate Carbon, Ascorbate and Aldarate Metabolism: 1, 0
- Sulfur metabolism: 1, 0
- Iron uptake and metabolism: 1, 0
- Riboflavin metabolism: 1, 1
- Terpenoid backbone biosynthesis: 1, 0
- Fatty acid elongation: 1, 3
- Channel-type facilitator: 1, 4
- Laminarine Metabolism: 1, 2
- Alternate Carbon: 1, 0
- Cofactor and Prosthetic Group Biosynthesis, Terpenoid backbone biosynthesis: 1, 0
- Inositol Metabolism: 1, 1
- Lipid Metabolism: 1, 0
- Purine metabolism: 1, 1
- Other: 1, 0
- Aromatic Acid Breakdown: 1, 1
- Phenylalanine metabolism: 1, 4
- Glyoxylate Biosynthesis: 1, 0
- Translation: 1, 1
- Raffinose Metabolism: 1, 2
- Alternate Carbon source: 1, 2
- Fructose and mannose metabolism: 1, 0
- Glycogen and sucrose metabolism: 1, 0
- Oxidoreduction of electron transfer metabolites: 1, 1
- MAL transport: 1, 0
- Folate biosynthesis: 1, 0
- Tryptophan metabolism: 1, 4
- UREA CYCLE: 1, 4
- Stickland Reaction: 1, 0
- Lysine biosynthesis: 1, 0
- Photosynthesis: 1, 0
- One carbon pool by folate: 1, 0
- Carbohydrate Metabolism: 1, 0

Biomass reaction Biomass reaction: 0.000223 10-Formyltetrahydrofolate + 0.513689 L-Alanine + 0.000223 S-Adenosyl-L-methionine + 0.295792 L-Arginine + 0.241055 L-Asparagine + 0.241055 L-Aspartate + 54.1248 ATP + 0.005205 Calcium + 0.005205 Chloride + 0.000576 Coenzyme A + 0.0001 Co2+ + 0.133508 CTP + 0.000709 Copper + 0.09158 L-Cysteine + 0.026166 DATP + 0.027017 DCTP + 0.027017 DGTP + 0.026166 DTTP + 0.000223 Flavin adenine dinucleotide oxidized + 0.006715 Fe2+ + 0.007808 Iron (Fe3+) + 0.26316 L-Glutamine + 0.26316 L-Glutamate + 0.612638 Glycine + 0.215096 GTP + 48.6015 H2O + 0.094738 L-Histidine + 0.290529 L-Isoleucine + 0.195193 Potassium + 0.450531 L-Leucine + 0.343161 L-Lysine + 0.153686 L-Methionine + 0.008675 Magnesium + 0.000223 5,10-Methylenetetrahydrofolate + 0.000691 Manganese + 0.0001 Menaquinol 8 + 0.001831 Nicotinamide adenine dinucleotide + 0.000447 Nicotinamide adenine dinucleotide phosphate + 0.185265 L-Phenylalanine + 0.221055 L-Proline + 0.000223 Pyridoxal 5'-phosphate + 0.000223 Riboflavin C17H20N4O6 + 0.215792 L-Serine + 0.004338 Sulfate + 0.000223 5,6,7,8-Tetrahydrofolate + 0.000223 Thiamine diphosphate + 0.253687 L-Threonine + 0.056843 L-Tryptophan + 0.137896 L-Tyrosine + 0.1 Undecaprenyl-diphospho-N-acetylmuramoyl-(N-acetylglucosamine)-L-ala-D-glu-meso-2,6-diaminopimeloyl-D-ala-D-ala + 0.144104 UTP + 0.423162 L-Valine + 0.000341 Zinc => 53.95 ADP + 53.95 H+ + 53.9457 Phosphate + 0.773903 Diphosphate